One subsystem of AGORA 1.03 Filifactor alocis ATCC 35896, a genome-scale metabolic model of Filifactor alocis ATCC 35896: 9 reactions and 8 genes.

1. acyl-carrier protein synthase, EC 2.7.8.7
   apoprotein + Coenzyme A → acyl carrier protein + proton + adenosine 3,5-bismonophosphate(4-)  (cytosol)
   Genes: g.26890.CDS.589 or g.26890.CDS.1561

2. Pantothenate Kinase, EC 2.7.1.33
   ATP + (R)-Pantothenate → D-4-Phosphopantothenate + ADP + proton  (cytosol)
   Genes: 546269.3.peg.889

3. Phosphopantothenate-Cysteine Ligase, EC 6.3.2, 6.3.2.5
   D-4-Phosphopantothenate + ATP + L-cysteine → N-((R)-4-Phosphopantothenoyl)-L-cysteine + AMP + proton + Diphosphate  (cytosol)
   Genes: 546269.3.peg.362

4. Phosphopantothenoylcysteine Decarboxylase, EC 4.1.1.36
   N-((R)-4-Phosphopantothenoyl)-L-cysteine + proton → carbon dioxide + Pantetheine 4-phosphate  (cytosol)
   Genes: 546269.3.peg.362

5. Phosphopantetheine Adenylyltransferase (Ec 2.7.7.3)
   ATP + proton + Pantetheine 4-phosphate → Dephospho-CoA + Diphosphate  (cytosol)
   Genes: 546269.3.peg.532

6. Dephospho Coenzyme A Kinase, EC 2.7.1.24
   ATP + Dephospho-CoA → ADP + Coenzyme A + proton  (cytosol)
   Genes: 546269.3.peg.179

7. (R)-4-Phosphopantothenate:L-Cysteine Ligase Ec:6.3.2.5
   D-4-Phosphopantothenate + CTP + L-cysteine → N-((R)-4-Phosphopantothenoyl)-L-cysteine + CMP + proton + Diphosphate  (cytosol)
   Genes: g.26890.CDS.442

8. 2 dehydropantoate formaldehyde lyase 3 methyl 2 oxobutanoate forming
   2-Dehydropantoate ⇌ 3-methyl-2-oxobutanoate + formaldehyde  (cytosol)
   Genes: g.26890.CDS.161

9. 3-methyl-2-oxobutanoate hydroxymethyltransferase, EC 2.1.2.11
   3-methyl-2-oxobutanoate + Water + 5,10-Methylenetetrahydrofolate → 2-Dehydropantoate + 5,6,7,8-Tetrahydrofolate  (cytosol)
   Genes: g.26890.CDS.161

Genes: g.26890.CDS.161, g.26890.CDS.589, g.26890.CDS.1561, 546269.3.peg.179, 546269.3.peg.889, 546269.3.peg.362, 546269.3.peg.532, g.26890.CDS.442

Subsystem: CoA synthesis